176279.9 (emmamglass/Bacterial_Pathogens_GENRE_Database): Limonene and pinene degradation
Organism: Staphylococcus epidermidis RP62A
9 reactions and 9 genes.
The model file names no subsystems; reactions are grouped by the subsystem or pathway that their identifiers have in BiGG, VMH, KEGG or MetaCyc, so a group may be only a fragment of its pathway.
Gene identifiers with a prefix, such as lmoi:VV02_08280, appear to be sequence matches in KEGG and can belong to other species.

1. 4-isopropenyl-7-methyloxepan-2-one lactonohydrolase, EC 3.1.1.83
   (4S,7R)-4-Isopropenyl-7-methyl-2-oxo-oxepanone + H2O => (3S)-6-Hydroxy-3-isopropenyl-heptanoate + H+  (cytosol)
   Genes: lmoi:VV02_08280 or seq:SZO_15360 or lmoi:VV02_16325 or sphg:AZE99_09390

2. Monoterpene Epsilon-Lactone Hydrolase, EC 3.1.1.83
   (3S,6S)-6-Isopropenyl-3-methyl-2-oxo-oxepanone => (5S)-6-Hydroxy-5-isopropenyl-2-methylhexanoate  (cytosol)
   Genes: lmoi:VV02_08280 or seq:SZO_15360 or lmoi:VV02_16325 or sphg:AZE99_09390

3. Monoterpene Epsilon-Lactone Hydrolase, EC 3.1.1.83
   (4R,7R)-4-Isopropenyl-7-methyl-2-oxo-oxepanone => (3R)-6-Hydroxy-3-isopropenyl-heptanoate  (cytosol)
   Genes: lmoi:VV02_08280 or seq:SZO_15360 or lmoi:VV02_16325 or sphg:AZE99_09390

4. Isopropenylmethyloxepan-2-One Lactonohydrolase, EC 3.1.1.83
   (3S,6R)-6-Isopropenyl-3-methyl-2-oxo-oxepanone => (5R)-6-Hydroxy-5-isopropenyl-2-methylhexanoate  (cytosol)
   Genes: lmoi:VV02_08280 or seq:SZO_15360 or lmoi:VV02_16325 or sphg:AZE99_09390

5. Aldehyde:NAD+ oxidoreductase, EC 1.2.1.3
   Perillaldehyde + H2O + NAD <=> Perillic acid + NADH + 2 H+  (cytosol)
   Genes: sld:T261_0279 or ser:SERP2084 or ser:SERP1456 or ser:SERP1729

6. limonene,NADPH:oxygen oxidoreductase, EC 1.14.13.107
   (+)-Limonene + NADPH + O2 + H+ => Limonene oxide + H2O + NADP  (cytosol)
   Genes: sphd:HY78_18285

7. (S)-limonene,NADH:oxygen oxidoreductase, EC 1.14.13.107
   Limonene + NADH + O2 + H+ => (4S)-Limonene-1,2-epoxide + H2O + NAD  (cytosol)
   Genes: sphd:HY78_18285

8. Limonene 1,2-Monooxygenase, EC 1.14.13.107
   NADH + O2 + H+ + (+)-Limonene => H2O + NAD + Limonene oxide  (cytosol)
   Genes: sphd:HY78_18285

9. (S)-limonene,NADPH:oxygen oxidoreductase, EC 1.14.13.107
   NADPH + O2 + H+ + Limonene => H2O + NADP + (4S)-Limonene-1,2-epoxide  (cytosol)
   Genes: sphd:HY78_18285